De Novo Triacylglycerol Biosynthesis TG(i-19:0/i-21:0/i-16:0) (SMP0110966, PW112009)

Organism: Bos taurus
Category: Metabolic

Summary:
A triglyceride (TG, triacylglycerol, TAG, or triacylglyceride) is an ester derived from glycerol and three fatty acids. Triglycerides are the main constituents of body fat in humans and other animals, as well as vegetable fat. They are also present in the blood to enable the bidirectional transference of adipose fat and blood glucose from the liver, and are a major component of human skin oils (Wikipedia). De novo biosynthesis of triglycerides is also known as the phosphatidic acid pathway, and it is mainly associated with the liver and adipose tissue. All membrane-localized enzymes are coloured dark green in the image. First, dihydroxyacetone phosphate (or glycerone phosphate) from glycolysis is used by the cytosolic enzyme glycerol-3-phosphate dehydrogenase [NAD(+)] to synthesize sn-glycerol 3-phosphate. Second, the mitochondrial outer membrane enzyme glycerol-3-phosphate acyltransferase esterifies an acyl-group to the sn-1 position of sn-glycerol 3-phosphate to form 1-acyl-sn-glycerol 3-phosphate (lysophosphatidic acid or LPA). The next three steps are localized to the endoplasmic reticulum membrane. The enzyme 1-acyl-sn-glycerol-3-phosphate acyltransferase converts LPA into phosphatidic acid (1,2-diacyl-sn-glycerol 3-phosphate) by esterifying an acyl-group to the sn-2 position of the glycerol backbone. Next, magnesium-dependent phosphatidate phosphatase catalyzes the conversion of phosphatidic acid into diacylglycerol. Last, the enzyme diacylglycerol O-acyltransferase synthesizes triacylglycerol from diacylglycerol and a fatty acyl-CoA.

Steps:
1. NADH + Dihydroxyacetone phosphate + Hydrogen Ion => NAD + Glycerol 3-phosphate; catalysed by Glycerol-3-phosphate dehydrogenase [NAD(+)], cytoplasmic (GPD1)
2. Isononadecanoyl-CoA + Glycerol 3-phosphate => Coenzyme A + LPA(i-19:0/0:0); catalysed by Dihydroxyacetone phosphate acyltransferase (GNPAT)
3. Transport: LPA(i-19:0/0:0) [Mitochondrial Outer Membrane] => LPA(i-19:0/0:0) [Endoplasmic Reticulum Membrane]
4. LPA(i-19:0/0:0) + Isoheneicosanoyl-CoA => Coenzyme A + PA(i-19:0/i-21:0); catalysed by 1-acyl-sn-glycerol-3-phosphate acyltransferase alpha (AGPAT1)
5. PA(i-19:0/i-21:0) + Water => DG(i-19:0/i-21:0/0:0) + Phosphate; catalysed by Lipin 1 (LPIN1)
6. DG(i-19:0/i-21:0/0:0) + Isohexadecanoyl-CoA => Coenzyme A + TG(i-19:0/i-21:0/i-16:0); catalysed by Diacylglycerol O-acyltransferase 1 (DGAT1)

Linked pathways:
Glycolysis via Dihydroxyacetone phosphate

Proteins:
Glycerol-3-phosphate dehydrogenase [NAD(+)], cytoplasmic (GPD1, Q5EA88); Dihydroxyacetone phosphate acyltransferase (GNPAT, A4IF87); Lipin 1 (LPIN1, E1BPE8); Diacylglycerol O-acyltransferase 1 (DGAT1, Q8MK44); 1-acyl-sn-glycerol-3-phosphate acyltransferase alpha (AGPAT1, Q95JH2)

Metabolites:
Coenzyme A; DG(i-19:0/i-21:0/0:0); Dihydroxyacetone phosphate; Glycerol 3-phosphate; Hydrogen Ion; Isoheneicosanoyl-CoA; Isohexadecanoyl-CoA; Isononadecanoyl-CoA; LPA(i-19:0/0:0); NAD; NADH; PA(i-19:0/i-21:0); Phosphate; TG(i-19:0/i-21:0/i-16:0); Water